Path2Models BMID000000142070: Terpenoid backbone biosynthesis
Organism: Halobacteroides halobius (strain ATCC 35273 / DSM 5150 / MD-1)
16 reactions and 14 genes.
The model assigns no subsystems; reactions are grouped by the KEGG pathway of their KEGG reaction, so a group may be only a fragment of its pathway. Arrows are two-way because the pipeline did not curate directions.

- CoA + acetoacetyl-CoA(4-) ⇌ 2 acetyl-CoA(4-) in the intracellular. Acetyl-CoA:acetyl-CoA C-acetyltransferase (EC 2.3.1.16, 2.3.1.9), encoded by Halha_0240.
- H(+) + pyruvate + D-glyceraldehyde 3-phosphate ⇌ CO(2) + 1-deoxy-D-xylulose 5-phosphate(2-) in the intracellular. 1-Deoxy-D-xylulose-5-phosphate pyruvate-lyase (carboxylating) (EC 2.2.1.7), encoded by Halha_0562.
- H(+) + NADPH + 1-deoxy-D-xylulose 5-phosphate(2-) ⇌ 2-C-methyl-D-erythritol 4-phosphate(2-) + NADP(+) in the intracellular. 1-Deoxy-D-xylulose-5-phosphate isomeroreductase (EC 1.1.1.267), encoded by Halha_0692.
- H(+) + diphosphate(3-) + 4-CDP-2-C-methyl-D-erythritol(2-) ⇌ H(+) + 2-C-methyl-D-erythritol 4-phosphate(2-) + CTP(3-) in the intracellular. CTP: 2-C-Methyl-D-erythritol 4-phosphate cytidylyltransferase (EC 2.7.7.60), encoded by Halha_0159.
- Dimethylallyl diphosphate + H2O + NADP(+) ⇌ H(+) + NADPH + 1-hydroxy-2-methyl-2-(E)-butenyl 4-diphosphate in the intracellular. dimethyallyl diphosphate:NADP+ oxidoreductase (EC 1.17.1.2), encoded by Halha_0978.
- H(+) + 2-C-methyl-D-erythritol 2,4-cyclic diphosphate(2-) + 2 reduced ferredoxin ⇌ 2 oxidized ferredoxin + H2O + 1-hydroxy-2-methyl-2-(E)-butenyl 4-diphosphate in the intracellular. (E)-4-hydroxy-3-methylbut-2-en-1-yl-diphosphate:oxidized ferredoxin oxidoreductase (hydrating) (EC 1.17.7.1), encoded by Halha_0696.
- Dimethylallyl diphosphate + H2O + NAD(+) ⇌ H(+) + NADH(2-) + 1-hydroxy-2-methyl-2-(E)-butenyl 4-diphosphate in the intracellular. R08210 (EC 1.17.1.2), encoded by Halha_0978.
- H2O + NADP(+) + Isopentenyl diphosphate ⇌ H(+) + NADPH + 1-hydroxy-2-methyl-2-(E)-butenyl 4-diphosphate in the intracellular. isopentenyl-diphosphate:NAD(P)+ oxidoreductase (EC 1.17.1.2), encoded by Halha_0978.
- H2O + NAD(+) + Isopentenyl diphosphate ⇌ H(+) + NADH(2-) + 1-hydroxy-2-methyl-2-(E)-butenyl 4-diphosphate in the intracellular. isopentenyl-diphosphate:NAD+ oxidoreductase (EC 1.17.1.2), encoded by Halha_0978.
- H(+) + 4-CDP-2-C-methyl-D-erythritol 2-phosphate + ADP ⇌ 4-CDP-2-C-methyl-D-erythritol(2-) + ATP in the intracellular. ATP:4-(Cytidine 5'-diphospho)-2-C-methyl-D-erythritol 2-phosphotransferase (EC 2.7.1.148), encoded by Halha_0092.
- 4-CDP-2-C-methyl-D-erythritol 2-phosphate ⇌ 2-C-methyl-D-erythritol 2,4-cyclic diphosphate(2-) + CMP in the intracellular. 2-Phospho-4-(cytidine 5'-diphospho)-2-C-methyl-D-erythritol CMP-lyase (cyclizing) (EC 4.6.1.12), encoded by Halha_0160.
- Dimethylallyl diphosphate + Isopentenyl diphosphate ⇌ Geranyl diphosphate + diphosphate(3-) in the intracellular. GPPSYN-RXN (EC 2.5.1.1, 2.5.1.10, 2.5.1.29), encoded by Halha_0561.
- Geranyl diphosphate + Isopentenyl diphosphate ⇌ diphosphate(3-) + Farnesyl diphosphate in the intracellular. Geranyl-diphosphate:isopentenyl-diphosphate geranyltrans-transferase (EC 2.5.1.1, 2.5.1.10, 2.5.1.29), encoded by Halha_0561.
- Farnesyl diphosphate + 8 Isopentenyl diphosphate ⇌ 8 diphosphate(3-) + Undecaprenyl diphosphate in the intracellular. (2E,6E)-farnesyl-diphosphate:isopentenyl-diphosphate cistransferase (adding 8 isopentenyl units) (EC 2.5.1.31), encoded by Halha_0689 or Halha_1305.
- Farnesyl diphosphate + Isopentenyl diphosphate ⇌ diphosphate(3-) + Geranylgeranyl diphosphate in the intracellular. trans,trans-Farnesyl-diphosphate:isopentenyl-diphosphate farnesyltranstransferase (EC 2.5.1.29), encoded by Halha_0561.
- Farnesyl diphosphate + 4 Isopentenyl diphosphate ⇌ 4 diphosphate(3-) + all-trans-Heptaprenyl diphosphate in the intracellular. (2E,6E)-farnesyl-diphosphate:isopentenyl-diphosphate farnesyltranstransferase (adding 4 isopentenyl units) (EC 2.5.1.30), encoded by Halha_1758 or Halha_1998 or Halha_2000.